One subsystem of Bacteroides (TobyL98/RP2_gutFBA), a genome-scale metabolic model of Phocaeicola vulgatus ATCC 8482: 15 reactions and 16 genes.

reaction | equation | compartment | EC | gene rule | PMID
ATP phosphoribosyltransferase | ATP + 5-Phospho-alpha-D-ribose 1-diphosphate -> Diphosphate + 1-(5-Phosphoribosyl)-ATP | cytosol | 2.4.2.17 | 435590.12.peg.2516 | -
phosphoribosyl-ATP pyrophosphatase | H2O + 1-(5-Phosphoribosyl)-ATP -> H+ + Diphosphate + 1-(5-Phosphoribosyl)-AMP | cytosol | 3.6.1.31 | 435590.12.peg.4109 and 435590.12.peg.4109 | -
phosphoribosyl-AMP cyclohydrolase | H2O + 1-(5-Phosphoribosyl)-AMP -> 1-(5-Phosphoribosyl)-5-[(5-phosphoribosylamino)methylideneamino]imidazole-4-carboxamide | cytosol | 3.5.4.19 | 435590.12.peg.4109 and 435590.12.peg.4109 | -
1-(5-phosphoribosyl)-5-[(5-phosphoribosylamino)methylideneamino)imidazole-4-carboxamide isomerase | 1-(5-Phosphoribosyl)-5-[(5-phosphoribosylamino)methylideneamino]imidazole-4-carboxamide <-> 5-[(5-phospho-1-deoxyribulos-1-ylamino)methylideneamino]-1-(5-phosphoribosyl)imidazole-4-carboxamide | cytosol | 5.3.1.16 | 435590.12.peg.4107 | -
Imidazole-glycerol-3-phosphate synthase | L-glutamine + 5-[(5-phospho-1-deoxyribulos-1-ylamino)methylideneamino]-1-(5-phosphoribosyl)imidazole-4-carboxamide -> H+ + L-glutamate(1-) + 5-Amino-1-(5-Phospho-D-ribosyl)imidazole-4-carboxamide + D-erythro-1-(Imidazol-4-yl)glycerol 3-phosphate | cytosol | 2.4.2.-, 4.1.3.-, 4.3.2. | 435590.12.peg.3822 or 435590.12.peg.3823 or 435590.12.peg.4106 | -
imidazoleglycerol-phosphate dehydratase | D-erythro-1-(Imidazol-4-yl)glycerol 3-phosphate -> H2O + 3-(Imidazol-4-yl)-2-oxopropyl phosphate | cytosol | 4.2.1.19 | 435590.12.peg.2519 | -
Histidinol-phosphate aminotransferase (EC 2.6.1.9) | 2-Oxoglutarate + L-Histidinol phosphate <-> L-glutamate(1-) + 3-(Imidazol-4-yl)-2-oxopropyl phosphate | cytosol | 2.6.1.9 | 435590.12.peg.2518 or 435590.12.peg.935 | -
histidinol-phosphatase | H2O + L-Histidinol phosphate -> phosphate + L-Histidinol | cytosol | 3.1.3.15 | 435590.12.peg.2519 or 435590.9.peg.4143 | -
histidinol dehydrogenase | H2O + 2 NAD+ + L-Histidinol -> 3 H+ + 2 NADH + L-histidine | cytosol | 1.1.1.23 | 435590.12.peg.2517 | -
histidase | L-histidine -> Ammonium + Urocanate | cytosol | - | 435590.12.peg.361 or 435590.12.peg.1071 | -
Urocanase | H2O + Urocanate -> 4-Imidazolone-5-propanoate | cytosol | 4.2.1.49 | 435590.12.peg.356 | -
Imidazolonepropionase | H2O + 4-Imidazolone-5-propanoate -> H+ + N-Formimidoyl-L-glutamate | cytosol | 3.5.2, 3.5.2.7 | 435590.12.peg.359 | -
L-histidinol:NAD+ oxidoreductase | NAD+ + L-Histidinol <-> H+ + NADH + L-Histidinal | cytosol | - | 435590.12.peg.2517 | -
L-histidinal:NAD+ oxidoreductase | H2O + NAD+ + L-Histidinal -> 2 H+ + NADH + L-histidine | cytosol | - | 435590.12.peg.2517 | -
iad[c] amidohydrolase | H2O + Indole-3-acetamide -> Ammonium + indole-3-acetate | cytosol | - | 435590.12.peg.3434 | -

Subsystem: Histidine metabolism